One subsystem of 28118.6 (emmamglass/PATHGENN), a genome-scale metabolic model of Odoribacter splanchnicus: 15 reactions and 14 genes.
The model file names no subsystems; reactions are grouped by the subsystem or pathway that their identifiers have in BiGG, VMH, KEGG or MetaCyc, so a group may be only a fragment of its pathway.
Identifiers like osp:Odosp_2907 are KEGG genes, often of other species, which seem to stand in for this genome's matching genes.

- 2 Pyruvate + H+ => ALCTT + CO2 in the cytosol. Acetolactate Synthase (EC 2.2.1.6), encoded by osp:Odosp_2907 or osp:Odosp_2906.
- NADPH + H+ + ALCTT <=> NADP + 2,3-Dihydroxy-isovalerate in the cytosol. 2,3-Dihydroxy-3-Methylbutanoate:Nadp+ Oxidoreductase (Isomerizing) (EC 1.1.1.86), encoded by osp:Odosp_2905.
- 2,3-Dihydroxy-isovalerate => H2O + 3-Methyl-2-oxobutanoate in the cytosol. 2,3-Dihydroxy-3-methylbutanoate hydro-lyase (EC 4.2.1.9), encoded by osp:Odosp_2908.
- H2O + 3-Methyl-2-oxobutanoate + 5-10-Methylenetetrahydrofolate <=> 2-Dehydropantoate + Tetrahydrofolate in the cytosol. 3-CH3-2-OXOBUTANOATE-OH-CH3-XFER-RXN (EC 2.1.2.11), encoded by osp:Odosp_0507.
- Pantoate + NADP <=> NADPH + H+ + 2-Dehydropantoate in the cytosol. (R)-Pantoate:NADP+ 2-oxidoreductase (EC 1.1.1.169), encoded by osp:Odosp_1459 or sdz:Asd1617_00381.
- Pantetheine + ATP <=> Phosphopantetheine + ADP + H+ in the cytosol. ATP:pantothenate 4'-phosphotransferase (EC 2.7.1.33, 2.7.1.34), encoded by osp:Odosp_3340.
- ATP + Phosphopantetheine => PPi + Dephospho-CoA in the cytosol. Pantetheine-Phosphate Adenylyltransferase (EC 2.7.7.3), encoded by osp:Odosp_1621.
- Dephospho-CoA + ATP => ADP + CoA + H+ in the cytosol. Dephospho-Coa Kinase (EC 2.7.1.24), encoded by osp:Odosp_3560 or pdt:Prede_1602.
- H2O + ACP <=> apo-ACP + 2 H+ + Phosphopantetheine in the cytosol. [Acyl-carrier-protein] 4'-pantetheine-phosphohydrolase (EC 3.1.4.14), encoded by osp:Odosp_1306.
- apo-ACP + CoA <=> Adenosine 3-5-bisphosphate + ACP in the cytosol. CoA:apo-[acyl-carrier-protein] pantetheinephosphotransferase (EC 2.7.8.-, 2.7.8.7), encoded by osp:Odosp_2865.
- N-Pantothenoylcysteine + ATP <=> (R)-4'-Phosphopantothenoyl-L-cysteine + ADP + H+ in the cytosol. ATP:pantothenate 4'-phosphotransferase (EC 2.7.1.33), encoded by osp:Odosp_3340.
- (R)-4'-Phosphopantothenoyl-L-cysteine + H+ => CO2 + Phosphopantetheine in the cytosol. N-[(R)-4'-Phosphopantothenoyl]-L-cysteine carboxy-lyase (EC 4.1.1.36), encoded by osp:Odosp_3229.
- PAN [extracellular] + H2O [cytosol] + ATP [cytosol] => ADP [cytosol] + Phosphate [cytosol] + H+ [cytosol] + PAN [cytosol]. ATP:pantothenate 4-phosphotransferase, no gene assigned.
- PAN + ATP <=> 4-phosphopantothenate + ADP + H+ in the cytosol. ATP:pantothenate 4'-phosphotransferase (EC 2.7.1.33), encoded by osp:Odosp_3340.
- 4-phosphopantothenate + CTP + L-Cysteine => PPi + CMP + 2 H+ + (R)-4'-Phosphopantothenoyl-L-cysteine in the cytosol. (R)-4'-Phosphopantothenate:L-Cysteine Ligase (EC 6.3.2.5), encoded by osp:Odosp_3229.

Genes: osp:Odosp_2908, osp:Odosp_2907, osp:Odosp_2906, osp:Odosp_0507, osp:Odosp_3560, pdt:Prede_1602, osp:Odosp_3340, osp:Odosp_3229, osp:Odosp_1459, sdz:Asd1617_00381, osp:Odosp_1621, osp:Odosp_2865, osp:Odosp_1306, osp:Odosp_2905

Subsystem: Pantothenate and CoA biosynthesis